One subsystem of Lactobacillus helveticus strain AJT (Tjmoutinho/Lactobacillus), a genome-scale metabolic model of Lactobacillus helveticus: 3 reactions and 6 genes.
The model file names no subsystems; reactions are grouped by the subsystem or pathway that their identifiers have in BiGG, VMH, KEGG or MetaCyc, so a group may be only a fragment of its pathway.

reaction | equation | compartment | EC | gene rule | PMID
Glycolate:NADP+ oxidoreductase | NADP + Glycolate <-> NADPH + Glyoxalate + H+ | cytosol | 1.1.1.26, 1.1.1.79 | (1587__SBML_DOT5SBML_DOT__peg_._934 or 1587__SBML_DOT5SBML_DOT__peg_._935 or 1587__SBML_DOT5SBML_DOT__peg_._936) and (1587__SBML_DOT5SBML_DOT__peg_._934 or 1587__SBML_DOT5SBML_DOT__peg_._935 or 1587__SBML_DOT5SBML_DOT__peg_._936) | -
Glycolate:NAD+ oxidoreductase | NAD + Glycolate <-> NADH + Glyoxalate + H+ | cytosol | 1.1.1.26, 1.1.1.29, 1.1.99.14 | ((1587__SBML_DOT5SBML_DOT__peg_._934 or 1587__SBML_DOT5SBML_DOT__peg_._935 or 1587__SBML_DOT5SBML_DOT__peg_._936) and (1587__SBML_DOT5SBML_DOT__peg_._934 or 1587__SBML_DOT5SBML_DOT__peg_._935 or 1587__SBML_DOT5SBML_DOT__peg_._936)) or (1587__SBML_DOT5SBML_DOT__peg_._934 or 1587__SBML_DOT5SBML_DOT__peg_._935 or 1587__SBML_DOT5SBML_DOT__peg_._936) | -
hydroxypyruvate carboxy-lyase (glycolaldehyde-forming) | H+ + Hydroxypyruvate <-> CO2 + Glycolaldehyde | cytosol | 4.1.1.40 | 1587__SBML_DOT5SBML_DOT__peg_._133 or 1587__SBML_DOT5SBML_DOT__peg_._1505 or 1587__SBML_DOT5SBML_DOT__peg_._1506 | -

Genes: 1587__SBML_DOT5SBML_DOT__peg_._934, 1587__SBML_DOT5SBML_DOT__peg_._935, 1587__SBML_DOT5SBML_DOT__peg_._936, 1587__SBML_DOT5SBML_DOT__peg_._133, 1587__SBML_DOT5SBML_DOT__peg_._1505, 1587__SBML_DOT5SBML_DOT__peg_._1506

Subsystem: Glyoxylate and dicarboxylate metabolism